TCA cycle VI (Helicobacter) in Clostridium acetobutylicum ATCC 824
Subsystem of Generated from BioCyc Pathway/Genome Database (ErlonMendes/Engenharia-Quimica-MATLAB), a genome-scale metabolic model of Clostridium acetobutylicum ATCC 824. It holds 3 reactions and 1 gene.

- 2-oxoglutarate + coenzyme A + 2 an oxidized ferredoxin → succinyl-CoA + CO2 + 2 a reduced ferredoxin + H+ in the CCO-CYTOSOL. 2-OXOGLUTARATE-SYNTHASE-RXN (EC 1.2.7.3), encoded by CA_C2458.
- succinyl-CoA + acetoacetate → succinate + acetoacetyl-CoA in the CCO-CYTOSOL. Succinyl-CoA:3-oxo-acid CoA-transferase (EC 2.8.3.5), no gene assigned.
- (S)-malate + a menaquinone → oxaloacetate + a menaquinol in the CCO-CYTOSOL. RXNI-3 (EC 1.1.5.4), no gene assigned.